One subsystem of SRR9206468.asm1 (Gibbons-Lab/2021_microbiome_course_data), a genome-scale metabolic model of an organism or community that the file does not name: 7 reactions and 6 genes.
The model file names no subsystems; reactions are grouped by the subsystem or pathway that their identifiers have in BiGG, VMH, KEGG or MetaCyc, so a group may be only a fragment of its pathway.

- H+ + Pyruvate + Thiamine diphosphate => CO2 + Hydroxy ethyl Thiamin diphosphate in the cytosol. Acetolactate synthase (EC 2.2.1.6), encoded by k141_14_249. MetaNetX MNXR95272.
- Isocitrate + NADP+ <=> H+ + NADPH + Oxalosuccinate in the cytosol. Isocitrate:NADP+ oxidoreductase (decarboxylating), encoded by k141_69_105.
- H+ + Oxalosuccinate => 2-Oxoglutarate + CO2 in the cytosol. Oxalosuccinate carboxy-lyase (2-oxoglutarate-forming), encoded by k141_69_105.
- ATP + Sedoheptulose 7-phosphate => ADP + Sedoheptulose 1,7-bisphosphate + H+ in the cytosol. Phosphofructokinase (s7p), encoded by k141_69_110.
- H2O + Menaquinone 7 + Pyruvate => Acetate + CO2 + Menaquinol 7 in the cytosol. Pyruvate:menaquinone oxidoreductase, encoded by k141_154_32.
- Acetate + ATP + CoA => Acetyl-CoA + AMP + Diphosphate in the cytosol. Acetyl-CoA synthetase, encoded by k141_123_59.
- FAD + 2 H+ + Menaquinone 7 + Succinate => FADH2 + Fumarate + Menaquinol 7 in the cytosol. Succinate dehydrogenase dehydrogenase (menaquinone 8 as acceptor), encoded by k141_133_2.

Genes: k141_14_249, k141_123_59, k141_69_105, k141_69_110, k141_154_32, k141_133_2

Subsystem: Energy Production and Conversion